Magnetospirillum_magneticum_AMB (FreilichLab/Supplementary_methanogenesis): Streptomycin biosynthesis
Organism: Paramagnetospirillum magneticum
7 reactions and 13 genes.
The model file names no subsystems; reactions are grouped by the subsystem or pathway that their identifiers have in BiGG, VMH, KEGG or MetaCyc, so a group may be only a fragment of its pathway.

- Inositol 3-phosphate + H2O => L-Inositol + Phosphate in the cytosol_0. 1D myo Inositol 3 phosphate phosphohydrolase (EC 3.1.3.25), encoded by fig_6666666_883286_peg_2524 or fig_6666666_883286_peg_1359.
- L-Inositol + NAD <=> 2-Inosose + NADH + H+ in the cytosol_0. myo-Inositol:NAD+ 2-oxidoreductase (EC 1.1.1.18), encoded by fig_6666666_883286_peg_44 or fig_6666666_883286_peg_136 or fig_6666666_883286_peg_143.
- dTDP-rhamnose + NADP <=> dTDP-4-oxo-L-rhamnose + NADPH + H+ in the cytosol_0. dTDP-6-deoxy-L-mannose:NADP+ 4-oxidoreductase (EC 1.1.1.133), encoded by fig_6666666_883286_peg_1543.
- dTDP-4-oxo-6-deoxy-D-glucose <=> dTDP-4-oxo-L-rhamnose in the cytosol_0. dTDP-4-dehydro-6-deoxy-D-glucose 3,5-epimerase (EC 5.1.3.13), encoded by fig_6666666_883286_peg_53 or fig_6666666_883286_peg_129 or fig_6666666_883286_peg_1544.
- TTP + Glucose-1-phosphate <=> PPi + dTDPglucose in the cytosol_0. dTTP:alpha-D-glucose-1-phosphate thymidylyltransferase (EC 2.7.7.24), encoded by fig_6666666_883286_peg_63.
- dTDPglucose => dTDP-4-oxo-6-deoxy-D-glucose + H2O in the cytosol_0. dTDPglucose 4,6-hydro-lyase (EC 4.2.1.46), encoded by fig_6666666_883286_peg_1134 or fig_6666666_883286_peg_62.
- ATP + D-Glucose <=> ADP + H+ + D-glucose-6-phosphate in the cytosol_0. ATP:D-glucose 6-phosphotransferase (EC 2.7.1.1, 2.7.1.2), encoded by fig_6666666_883286_peg_2236.

Genes: fig_6666666_883286_peg_1134, fig_6666666_883286_peg_62, fig_6666666_883286_peg_53, fig_6666666_883286_peg_129, fig_6666666_883286_peg_1544, fig_6666666_883286_peg_2524, fig_6666666_883286_peg_1359, fig_6666666_883286_peg_1543, fig_6666666_883286_peg_63, fig_6666666_883286_peg_2236, fig_6666666_883286_peg_44, fig_6666666_883286_peg_136, fig_6666666_883286_peg_143